SRR9220590.asm1 (Gibbons-Lab/2021_microbiome_course_data): Terpenoid backbone biosynthesis
Organism: an organism or community that the file does not name
6 reactions and 3 genes.
The model file names no subsystems; reactions are grouped by the subsystem or pathway that their identifiers have in BiGG, VMH, KEGG or MetaCyc, so a group may be only a fragment of its pathway.

- 2-C-methyl-D-erythritol 2,4-cyclodiphosphate + Reduced ferredoxin + H+ ⇌ Oxidized ferredoxin + 1-hydroxy-2-methyl-2-(E)-butenyl 4-diphosphate + H2O in the cytosol. MECDPDH4E, encoded by k141_103_59.
- 1-hydroxy-2-methyl-2-(E)-butenyl 4-diphosphate + H+ + Nicotinamide adenine dinucleotide phosphate - reduced → Dimethylallyl diphosphate + H2O + Nicotinamide adenine dinucleotide phosphate in the cytosol. 1-hydroxy-2-methyl-2-(E)-butenyl 4-diphosphate reductase (dmpp) (EC 1.17.1.2), encoded by k141_62_61.
- 1-hydroxy-2-methyl-2-(E)-butenyl 4-diphosphate + H+ + Nicotinamide adenine dinucleotide phosphate - reduced → H2O + Isopentenyl diphosphate + Nicotinamide adenine dinucleotide phosphate in the cytosol. 1-hydroxy-2-methyl-2-(E)-butenyl 4-diphosphate reductase (ipdp) (EC 1.17.1.2), encoded by k141_62_61.
- Geranylgeranyl diphosphate + Isopentenyl diphosphate → All trans Pentaprenyl diphosphate + Diphosphate in the cytosol. Geranylgeranyltranstransferase (EC 2.5.1.81), encoded by k141_39_143.
- Isopentenyl diphosphate + All trans Pentaprenyl diphosphate → All trans Hexaprenyl diphosphate + Diphosphate in the cytosol. Trans pentaprenyltranstransferase (EC 2.5.1.-), encoded by k141_39_143.
- 2-C-methyl-D-erythritol 2,4-cyclodiphosphate + Nicotinamide adenine dinucleotide phosphate - reduced → 1-hydroxy-2-methyl-2-(E)-butenyl 4-diphosphate + H2O + Nicotinamide adenine dinucleotide phosphate in the cytosol. 2C-methyl-D-erythritol 2,4 cyclodiphosphate dehydratase, encoded by k141_103_59.